# Metabolic pathways - Brachybacterium sp. GU-2 (part 2 of 5)
KEGG pathway brac01100
Organism: Brachybacterium sp. GU-2 (Prokaryotes > Bacteria > Actinomycetota > Brachybacterium)
Derived from the reference map by orthology, which does not show that the pathway is active here.

## Guanine ribonucleotide degradation, GMP => Urate (module M00959, complete in this genome)
4. Xanthine <=> Urate. Reaction R02103 (RBL05_16230, RBL05_16225, RBL05_16220), as in step 7 of module M00958.

## Serine biosynthesis, glycerate-3P => serine (module M00020, complete in this genome)
1. 3-Phospho-D-glycerate <=> 3-Phosphonooxypyruvate. 3-Phospho-D-glycerate + NAD+ <=> 3-Phosphonooxypyruvate + NADH + H+ (R01513, EC 1.1.1.95). Catalysed by D-3-phosphoglycerate dehydrogenase / 2-oxoglutarate reductase: serA (RBL05_07985).
2. 3-Phosphonooxypyruvate <=> O-Phospho-L-serine. O-Phospho-L-serine + 2-Oxoglutarate <=> 3-Phosphonooxypyruvate + L-Glutamate (R04173, EC 2.6.1.52). Catalysed by phosphoserine aminotransferase: serC (RBL05_04880).
3. O-Phospho-L-serine <=> L-Serine. O-Phospho-L-serine + H2O <=> L-Serine + Orthophosphate (R00582, EC 3.1.3.3). Catalysed by phosphoserine phosphatase: serB (RBL05_06420).

## Arginine biosynthesis, ornithine => arginine (module M00844, complete in this genome)
1. Carbamoyl phosphate + L-Ornithine <=> L-Citrulline. Carbamoyl phosphate + L-Ornithine <=> Orthophosphate + L-Citrulline (R01398, EC 2.1.3.3). Catalysed by ornithine carbamoyltransferase: argF (RBL05_09590).
2. L-Citrulline + L-Aspartate <=> N-(L-Arginino)succinate. ATP + L-Citrulline + L-Aspartate <=> AMP + Diphosphate + N-(L-Arginino)succinate (R01954, EC 6.3.4.5). Catalysed by argininosuccinate synthase: RBL05_09580.
3. N-(L-Arginino)succinate <=> L-Arginine + Fumarate. N-(L-Arginino)succinate <=> Fumarate + L-Arginine (R01086, EC 4.3.2.1). Catalysed by argininosuccinate lyase: argH (RBL05_09575).

## Cysteine biosynthesis, serine => cysteine (module M00021, complete in this genome)
1. L-Serine <=> O-Acetyl-L-serine. L-Serine + Acetyl-CoA <=> O-Acetyl-L-serine + CoA (R00586, EC 2.3.1.30). Catalysed by serine O-acetyltransferase: epsC (RBL05_03740).
2. O-Acetyl-L-serine + Hydrogen sulfide <=> L-Cysteine. O-Acetyl-L-serine + Hydrogen sulfide <=> L-Cysteine + Acetate (R00897, EC 2.5.1.47). Catalysed by cysteine synthase: RBL05_13835.

## Phosphate acetyltransferase-acetate kinase pathway, acetyl-CoA => acetate (module M00579, complete in this genome)
1. Acetyl-CoA <=> Acetyl phosphate. Acetyl-CoA + Orthophosphate <=> CoA + Acetyl phosphate (R00230, EC 2.3.1.8). Catalysed by phosphate acetyltransferase: pta (RBL05_01830).
2. Acetyl phosphate <=> Acetate. ATP + Acetate <=> ADP + Acetyl phosphate (R00315, EC 2.7.2.1). Catalysed by acetate kinase: RBL05_01825.

## UDP-Galf biosynthesis, UDP-Glc => UDP-Galf (module M01004, complete in this genome)
1. UDP-glucose <=> UDP-alpha-D-galactose (R00291, EC 5.1.3.2). Catalysed by UDP-glucose 4-epimerase: galE (RBL05_02055).
2. UDP-alpha-D-galactose <=> UDP-alpha-D-galactofuranose (R00505, EC 5.4.99.9). Catalysed by UDP-galactopyranose mutase: glf (RBL05_09150).

## Pentose phosphate pathway (Pentose phosphate cycle) (module M00004, partly present)
1. beta-D-Glucose 6-phosphate <=> D-Glucono-1,5-lactone 6-phosphate. beta-D-Glucose 6-phosphate + NADP+ <=> D-Glucono-1,5-lactone 6-phosphate + NADPH + H+ (R02736, EC 1.1.1.363, 1.1.1.49). Catalysed by glucose-6-phosphate 1-dehydrogenase: zwf (RBL05_05880). Alternatively: beta-D-Glucose 6-phosphate + NAD+ <=> D-Glucono-1,5-lactone 6-phosphate + NADH + H+ (R10907, EC 1.1.1.363, 1.1.1.388). Catalysed by glucose-6-phosphate 1-dehydrogenase: zwf; NAD+ dependent glucose-6-phosphate dehydrogenase: RBL05_08595.
2. D-Glucono-1,5-lactone 6-phosphate <=> 6-Phospho-D-gluconate. Reaction R02035. No gene is listed for this step.
3. 6-Phospho-D-gluconate <=> D-Ribulose 5-phosphate. 6-Phospho-D-gluconate + NADP+ <=> D-Ribulose 5-phosphate + CO2 + NADPH + H+ (R01528, EC 1.1.1.44). Catalysed by 6-phosphogluconate dehydrogenase: gndA (RBL05_01525). Alternatively: 6-Phospho-D-gluconate + NAD+ <=> D-Ribulose 5-phosphate + CO2 + NADH + H+ (R10221, EC 1.1.1.343). Catalysed by 6-phosphogluconate dehydrogenase: gndA.
4. D-Ribulose 5-phosphate <=> D-Xylulose 5-phosphate. Reaction R01529 (rpe), as in step 4 of module M00007.
5. From the product of step 3: D-Ribulose 5-phosphate <=> D-Ribose 5-phosphate. Reaction R01056 (RBL05_03380, RBL05_13585, RBL05_15040), as in step 5 of module M00007.
6. D-Ribose 5-phosphate + D-Xylulose 5-phosphate <=> Sedoheptulose 7-phosphate + D-Glyceraldehyde 3-phosphate. Reaction R01641 (tkt, RBL05_07405), as in step 3 of module M00007.
7. Sedoheptulose 7-phosphate + D-Glyceraldehyde 3-phosphate <=> D-Erythrose 4-phosphate + D-Fructose 6-phosphate. Reaction R08575 (tal), as in step 2 of module M00007.
8. D-Erythrose 4-phosphate + D-Xylulose 5-phosphate <=> D-Fructose 6-phosphate + D-Glyceraldehyde 3-phosphate. Reaction R01067 (tkt, RBL05_07405), as in step 1 of module M00007.
9. D-Fructose 6-phosphate <=> alpha-D-Glucose 6-phosphate. Reaction R13199 (pgi), as in step 2 of module M00001.
10. alpha-D-Glucose 6-phosphate <=> beta-D-Glucose 6-phosphate (R02739, EC 5.3.1.9). Catalysed by glucose-6-phosphate isomerase: pgi.

## Reductive pentose phosphate cycle (Calvin cycle) (module M00165, partly present)
1. CO2 + D-Ribulose 1,5-bisphosphate <=> 3-Phospho-D-glycerate. Reaction R00024. No gene is listed for this step.
2. 3-Phospho-D-glycerate <=> 3-Phospho-D-glyceroyl phosphate. Reaction R01512 (RBL05_05860), as in step 7 of module M00001.
3. 3-Phospho-D-glyceroyl phosphate <=> D-Glyceraldehyde 3-phosphate. Reaction R01061 (gap), as in step 6 of module M00001.
4. D-Glyceraldehyde 3-phosphate <=> Glycerone phosphate. Reaction R01015 (tpiA), as in step 5 of module M00001.
5. D-Glyceraldehyde 3-phosphate + Glycerone phosphate <=> D-Fructose 1,6-bisphosphate. Reaction R01068 (fbaA), as in step 4 of module M00001.
6. D-Fructose 1,6-bisphosphate <=> D-Fructose 6-phosphate. D-Fructose 1,6-bisphosphate + H2O <=> D-Fructose 6-phosphate + Orthophosphate (R00762, EC 3.1.3.11). Catalysed by fructose-1,6-bisphosphatase II: glpX (RBL05_15610).
7. D-Fructose 6-phosphate + D-Glyceraldehyde 3-phosphate <=> D-Erythrose 4-phosphate + D-Xylulose 5-phosphate. Reaction R01067 (tkt, RBL05_07405), as in step 1 of module M00007.
8. D-Erythrose 4-phosphate + Glycerone phosphate <=> Sedoheptulose 1,7-bisphosphate. Sedoheptulose 1,7-bisphosphate <=> Glycerone phosphate + D-Erythrose 4-phosphate (R01829, EC 4.1.2.13). Catalysed by fructose-bisphosphate aldolase, class II: fbaA.
9. From the product of step 7: D-Erythrose 4-phosphate + D-Fructose 6-phosphate <=> Sedoheptulose 7-phosphate + D-Glyceraldehyde 3-phosphate. Reaction R08575 (tal), as in step 2 of module M00007.
10. From the product of step 8: Sedoheptulose 1,7-bisphosphate <=> Sedoheptulose 7-phosphate. Reaction R01845. No gene is listed for this step.
11. Sedoheptulose 7-phosphate + D-Glyceraldehyde 3-phosphate <=> D-Ribose 5-phosphate + D-Xylulose 5-phosphate. Reaction R01641 (tkt, RBL05_07405), as in step 3 of module M00007.
12. D-Ribose 5-phosphate <=> D-Ribulose 5-phosphate. Reaction R01056 (RBL05_03380, RBL05_13585, RBL05_15040), as in step 5 of module M00007.
13. From the product of step 11: D-Xylulose 5-phosphate <=> D-Ribulose 5-phosphate. Reaction R01529 (rpe), as in step 4 of module M00007.
14. D-Ribulose 5-phosphate <=> D-Ribulose 1,5-bisphosphate. Reaction R01523. No gene is listed for this step.

## Tetrahydrofolate biosynthesis, GTP => THF (module M00126, partly present)
1. GTP <=> Formamidopyrimidine nucleoside triphosphate. GTP + H2O <=> Formamidopyrimidine nucleoside triphosphate (R00428, EC 3.5.4.16). Catalysed by GTP cyclohydrolase IA: folE (RBL05_04000).
2. Formamidopyrimidine nucleoside triphosphate <=> 2,5-Diaminopyrimidine nucleoside triphosphate. Formamidopyrimidine nucleoside triphosphate + H2O <=> 2,5-Diaminopyrimidine nucleoside triphosphate + Formate (R05046, EC 3.5.4.16). Catalysed by GTP cyclohydrolase IA: folE.
3. 2,5-Diaminopyrimidine nucleoside triphosphate <=> 2,5-Diamino-6-(5'-triphosphoryl-3',4'-trihydroxy-2'-oxopentyl)-amino-4-oxopyrimidine (R05048, EC 3.5.4.16). Catalysed by GTP cyclohydrolase IA: folE.
4. 2,5-Diamino-6-(5'-triphosphoryl-3',4'-trihydroxy-2'-oxopentyl)-amino-4-oxopyrimidine <=> 7,8-Dihydroneopterin 3'-triphosphate. 7,8-Dihydroneopterin 3'-triphosphate + H2O <=> 2,5-Diamino-6-(5'-triphosphoryl-3',4'-trihydroxy-2'-oxopentyl)-amino-4-oxopyrimidine (R04639, EC 3.5.4.16). Catalysed by GTP cyclohydrolase IA: folE.
5. 7,8-Dihydroneopterin 3'-triphosphate <=> Dihydroneopterin phosphate. Reaction R04638. No gene is listed for this step.
6. Dihydroneopterin phosphate <=> 7,8-Dihydroneopterin. Reaction R04621. No gene is listed for this step.
Alternative to steps 5-6: 7,8-Dihydroneopterin 3'-triphosphate <=> 7,8-Dihydroneopterin. 7,8-Dihydroneopterin 3'-triphosphate + 3 H2O <=> 7,8-Dihydroneopterin + 3 Orthophosphate (R04620, EC 3.1.3.1). Catalysed by alkaline phosphatase D: family.
7. 7,8-Dihydroneopterin <=> 6-(Hydroxymethyl)-7,8-dihydropterin. Reaction R03504. No gene is listed for this step.
8. 6-(Hydroxymethyl)-7,8-dihydropterin <=> 6-Hydroxymethyl-7,8-dihydropterin diphosphate. Reaction R03503. No gene is listed for this step.
9. From the product of step 7: 6-(Hydroxymethyl)-7,8-dihydropterin <=> Dihydropteroate. 6-(Hydroxymethyl)-7,8-dihydropterin + 4-Aminobenzoate <=> Dihydropteroate + H2O (R03066, EC 2.5.1.15). Catalysed by dihydropteroate synthase: folP (RBL05_04005).
10. From the product of step 8: 6-Hydroxymethyl-7,8-dihydropterin diphosphate <=> Dihydropteroate. 6-Hydroxymethyl-7,8-dihydropterin diphosphate + 4-Aminobenzoate <=> Diphosphate + Dihydropteroate (R03067, EC 2.5.1.15). Catalysed by dihydropteroate synthase: folP.
11. Dihydropteroate <=> Dihydrofolate. ATP + Dihydropteroate + L-Glutamate <=> ADP + Orthophosphate + Dihydrofolate (R02237, EC 6.3.2.12, 6.3.2.17). Catalysed by dihydrofolate synthase / folylpolyglutamate synthase: RBL05_02385.
12. Dihydrofolate <=> Tetrahydrofolate. Tetrahydrofolate + NAD+ <=> Dihydrofolate + NADH + H+ (R00936, EC 1.5.1.3). Catalysed by dihydrofolate reductase: RBL05_13460. Alternatively: Tetrahydrofolate + NADP+ <=> Dihydrofolate + NADPH + H+ (R00939, EC 1.5.1.3). Catalysed by dihydrofolate reductase: RBL05_13460.

## Valine/isoleucine biosynthesis, pyruvate => valine / 2-oxobutanoate => isoleucine (module M00019, partly present)
1. Pyruvate <=> (S)-2-Acetolactate. (S)-2-Acetolactate + CO2 <=> 2 Pyruvate (R00226, EC 2.2.1.6). Catalysed by acetolactate synthase I/II/III large subunit: RBL05_08000; acetolactate synthase I/III small subunit: ilvN (RBL05_07995).
2. (S)-2-Acetolactate <=> 3-Hydroxy-3-methyl-2-oxobutanoic acid (R05071, EC 1.1.1.86). Catalysed by ketol-acid reductoisomerase: ilvC (RBL05_07990).
3. 3-Hydroxy-3-methyl-2-oxobutanoic acid => (R)-2,3-Dihydroxy-3-methylbutanoate. (R)-2,3-Dihydroxy-3-methylbutanoate + NADP+ <=> 3-Hydroxy-3-methyl-2-oxobutanoic acid + NADPH + H+ (R04440, EC 1.1.1.86). Catalysed by ketol-acid reductoisomerase: ilvC.
Alternative to steps 2-3: (S)-2-Acetolactate => (R)-2,3-Dihydroxy-3-methylbutanoate. (R)-2,3-Dihydroxy-3-methylbutanoate + NADP+ <=> (S)-2-Acetolactate + NADPH + H+ (R04439, EC 1.1.1.86). Catalysed by ketol-acid reductoisomerase: ilvC.
4. (R)-2,3-Dihydroxy-3-methylbutanoate <=> 3-Methyl-2-oxobutanoic acid. (R)-2,3-Dihydroxy-3-methylbutanoate <=> 3-Methyl-2-oxobutanoic acid + H2O (R04441, EC 4.2.1.9). Catalysed by dihydroxy-acid dehydratase: ilvD (RBL05_03490), ilvD (RBL05_08025).
5. 3-Methyl-2-oxobutanoic acid <=> L-Valine. Reaction R01214. No gene is listed for this step.
6. New starting compound: 2-Oxobutanoate <=> (S)-2-Aceto-2-hydroxybutanoate. Pyruvate + 2-Oxobutanoate <=> (S)-2-Aceto-2-hydroxybutanoate + CO2 (R08648, EC 2.2.1.6). Catalysed by acetolactate synthase I/II/III large subunit: RBL05_08000; acetolactate synthase I/III small subunit: ilvN.
7. (S)-2-Aceto-2-hydroxybutanoate <=> (R)-3-Hydroxy-3-methyl-2-oxopentanoate (R05069, EC 1.1.1.86). Catalysed by ketol-acid reductoisomerase: ilvC.
8. (R)-3-Hydroxy-3-methyl-2-oxopentanoate => (R)-2,3-Dihydroxy-3-methylpentanoate. (R)-2,3-Dihydroxy-3-methylpentanoate + NADP+ <=> (R)-3-Hydroxy-3-methyl-2-oxopentanoate + NADPH + H+ (R05068, EC 1.1.1.86). Catalysed by ketol-acid reductoisomerase: ilvC.
9. (R)-2,3-Dihydroxy-3-methylpentanoate <=> (S)-3-Methyl-2-oxopentanoic acid. (R)-2,3-Dihydroxy-3-methylpentanoate <=> (S)-3-Methyl-2-oxopentanoic acid + H2O (R05070, EC 4.2.1.9). Catalysed by dihydroxy-acid dehydratase: ilvD.
10. (S)-3-Methyl-2-oxopentanoic acid <=> L-Isoleucine. Reaction R02199. No gene is listed for this step.

## Histidine biosynthesis, PRPP => histidine (module M00026, partly present)
1. 5-Phospho-alpha-D-ribose 1-diphosphate <=> 1-(5-Phospho-D-ribosyl)-ATP. 1-(5-Phospho-D-ribosyl)-ATP + Diphosphate <=> ATP + 5-Phospho-alpha-D-ribose 1-diphosphate (R01071, EC 2.4.2.17). Catalysed by ATP phosphoribosyltransferase: hisG (RBL05_06515).
2. 1-(5-Phospho-D-ribosyl)-ATP <=> Phosphoribosyl-AMP. 1-(5-Phospho-D-ribosyl)-ATP + H2O <=> Phosphoribosyl-AMP + Diphosphate (R04035, EC 3.6.1.31). Catalysed by phosphoribosyl-ATP pyrophosphohydrolase: RBL05_06520.
3. Phosphoribosyl-AMP <=> 5-(5-Phospho-D-ribosylaminoformimino)-1-(5-phosphoribosyl)-imidazole-4-carboxamide. Reaction R04037. No gene is listed for this step.
4. 5-(5-Phospho-D-ribosylaminoformimino)-1-(5-phosphoribosyl)-imidazole-4-carboxamide <=> N-(5'-Phospho-D-1'-ribulosylformimino)-5-amino-1-(5''-phospho-D-ribosyl)-4-imidazolecarboxamide (R04640, EC 5.3.1.16). Catalysed by phosphoribosyl isomerase A: priA (RBL05_09685).
5. N-(5'-Phospho-D-1'-ribulosylformimino)-5-amino-1-(5''-phospho-D-ribosyl)-4-imidazolecarboxamide <=> D-erythro-1-(Imidazol-4-yl)glycerol 3-phosphate. N-(5'-Phospho-D-1'-ribulosylformimino)-5-amino-1-(5''-phospho-D-ribosyl)-4-imidazolecarboxamide + L-Glutamine <=> D-erythro-1-(Imidazol-4-yl)glycerol 3-phosphate + 1-(5'-Phosphoribosyl)-5-amino-4-imidazolecarboxamide + L-Glutamate (R04558, EC 4.3.2.10). Catalysed by imidazole glycerol-phosphate synthase subunit HisF: hisF (RBL05_05420).
6. D-erythro-1-(Imidazol-4-yl)glycerol 3-phosphate <=> 3-(Imidazol-4-yl)-2-oxopropyl phosphate. D-erythro-1-(Imidazol-4-yl)glycerol 3-phosphate <=> 3-(Imidazol-4-yl)-2-oxopropyl phosphate + H2O (R03457, EC 4.2.1.19). Catalysed by imidazoleglycerol-phosphate dehydratase: hisB (RBL05_09705).
7. 3-(Imidazol-4-yl)-2-oxopropyl phosphate <=> L-Histidinol phosphate. L-Histidinol phosphate + 2-Oxoglutarate <=> 3-(Imidazol-4-yl)-2-oxopropyl phosphate + L-Glutamate (R03243, EC 2.6.1.9). Catalysed by histidinol-phosphate aminotransferase: RBL05_09710, RBL05_11930.
8. L-Histidinol phosphate <=> L-Histidinol. L-Histidinol phosphate + H2O <=> L-Histidinol + Orthophosphate (R03013, EC 3.1.3.15). Catalysed by histidinol-phosphatase (PHP family): RBL05_16130; histidinol-phosphatase: hisN (RBL05_08435).
9. L-Histidinol <=> L-Histidinal. L-Histidinol + NAD+ <=> L-Histidinal + NADH + H+ (R03012, EC 1.1.1.23). Catalysed by histidinol dehydrogenase: hisD (RBL05_09750).
10. L-Histidinal <=> L-Histidine. L-Histidinal + H2O + NAD+ <=> L-Histidine + NADH + H+ (R01163, EC 1.1.1.23). Catalysed by histidinol dehydrogenase: hisD.

## De novo purine biosynthesis, PRPP + glutamine => IMP (module M00048, partly present)
1. 5-Phospho-alpha-D-ribose 1-diphosphate + L-Glutamine <=> 5-Phosphoribosylamine. Reaction R01072. No gene is listed for this step.
2. 5-Phosphoribosylamine <=> 5'-Phosphoribosylglycinamide. ATP + 5-Phosphoribosylamine + Glycine <=> ADP + Orthophosphate + 5'-Phosphoribosylglycinamide (R04144, EC 6.3.4.13). Catalysed by phosphoribosylamine---glycine ligase: purD (RBL05_10360).
3. 5'-Phosphoribosylglycinamide <=> 5'-Phosphoribosyl-N-formylglycinamide. 10-Formyltetrahydrofolate + 5'-Phosphoribosylglycinamide <=> Tetrahydrofolate + 5'-Phosphoribosyl-N-formylglycinamide (R04325, EC 2.1.2.2). Catalysed by phosphoribosylglycinamide formyltransferase 1: purN (RBL05_10770).
4. 5'-Phosphoribosyl-N-formylglycinamide <=> 2-(Formamido)-N1-(5'-phosphoribosyl)acetamidine. ATP + 5'-Phosphoribosyl-N-formylglycinamide + L-Glutamine + H2O <=> ADP + Orthophosphate + 2-(Formamido)-N1-(5'-phosphoribosyl)acetamidine + L-Glutamate (R04463, EC 6.3.5.3). Catalysed by phosphoribosylformylglycinamidine synthase subunit PurS: purS (RBL05_10400); phosphoribosylformylglycinamidine synthase subunit PurQ / glutaminase: purQ (RBL05_10405); phosphoribosylformylglycinamidine synthase subunit PurL: purL (RBL05_10470).
5. 2-(Formamido)-N1-(5'-phosphoribosyl)acetamidine <=> Aminoimidazole ribotide. ATP + 2-(Formamido)-N1-(5'-phosphoribosyl)acetamidine <=> ADP + Orthophosphate + Aminoimidazole ribotide (R04208, EC 6.3.3.1). Catalysed by phosphoribosylformylglycinamidine cyclo-ligase: purM (RBL05_01930).
6. Aminoimidazole ribotide <=> 5-Carboxyamino-1-(5-phospho-D-ribosyl)imidazole. Reaction R07404. No gene is listed for this step.
7. 5-Carboxyamino-1-(5-phospho-D-ribosyl)imidazole <=> 1-(5-Phospho-D-ribosyl)-5-amino-4-imidazolecarboxylate (R07405, EC 5.4.99.18). Catalysed by 5-(carboxyamino)imidazole ribonucleotide mutase: purE (RBL05_09250).
8. 1-(5-Phospho-D-ribosyl)-5-amino-4-imidazolecarboxylate <=> 1-(5'-Phosphoribosyl)-5-amino-4-(N-succinocarboxamide)-imidazole. ATP + 1-(5-Phospho-D-ribosyl)-5-amino-4-imidazolecarboxylate + L-Aspartate <=> ADP + Orthophosphate + 1-(5'-Phosphoribosyl)-5-amino-4-(N-succinocarboxamide)-imidazole (R04591, EC 6.3.2.6). Catalysed by phosphoribosylaminoimidazole-succinocarboxamide synthase: RBL05_10365.
9. 1-(5'-Phosphoribosyl)-5-amino-4-(N-succinocarboxamide)-imidazole <=> 1-(5'-Phosphoribosyl)-5-amino-4-imidazolecarboxamide. 1-(5'-Phosphoribosyl)-5-amino-4-(N-succinocarboxamide)-imidazole <=> Fumarate + 1-(5'-Phosphoribosyl)-5-amino-4-imidazolecarboxamide (R04559, EC 4.3.2.2). Catalysed by adenylosuccinate lyase: purB.
10. 1-(5'-Phosphoribosyl)-5-amino-4-imidazolecarboxamide <=> 1-(5'-Phosphoribosyl)-5-formamido-4-imidazolecarboxamide. 10-Formyltetrahydrofolate + 1-(5'-Phosphoribosyl)-5-amino-4-imidazolecarboxamide <=> Tetrahydrofolate + 1-(5'-Phosphoribosyl)-5-formamido-4-imidazolecarboxamide (R04560, EC 2.1.2.3). Catalysed by phosphoribosylaminoimidazolecarboxamide formyltransferase / IMP cyclohydrolase: purH (RBL05_10765).
11. 1-(5'-Phosphoribosyl)-5-formamido-4-imidazolecarboxamide <=> IMP. IMP + H2O <=> 1-(5'-Phosphoribosyl)-5-formamido-4-imidazolecarboxamide (R01127, EC 3.5.4.10). Catalysed by phosphoribosylaminoimidazolecarboxamide formyltransferase / IMP cyclohydrolase: purH.

## Reductive citrate cycle (Arnon-Buchanan cycle) (module M00173, partly present)
1. Acetyl-CoA <=> Pyruvate. Reaction R01196 or R10866. No gene is listed for this step.
2. Pyruvate <=> Phosphoenolpyruvate. ATP + Pyruvate + H2O <=> AMP + Phosphoenolpyruvate + Orthophosphate (R00199, EC 2.7.9.2). Catalysed by pyruvate, water dikinase: ppsA (RBL05_14590).
3. Phosphoenolpyruvate <=> Oxaloacetate. Orthophosphate + Oxaloacetate <=> H2O + Phosphoenolpyruvate + CO2 (R00345, EC 4.1.1.31). Catalysed by phosphoenolpyruvate carboxylase: ppc (RBL05_01140).
4. Oxaloacetate <=> (S)-Malate. Reaction R00342. No gene is listed for this step.
5. (S)-Malate <=> Fumarate. Reaction R01082 (RBL05_10235), as in step 9 of module M00009.
6. Fumarate <=> Succinate. Reaction R02164 (sdhA, RBL05_09390, sdhC, RBL05_09380), as in step 8 of module M00009.
7. Succinate <=> Succinyl-CoA. Reaction R00405 (sucD, sucC), as in step 7 of module M00009.
8. Succinyl-CoA <=> 2-Oxoglutarate. Reaction R01197. No gene is listed for this step.
9. 2-Oxoglutarate <=> Isocitrate. Reaction R00267 (RBL05_09770), as in step 3 of module M00009.
10. Isocitrate <=> cis-Aconitate. Reaction R01900 (acnA), as in step 2 of module M00009.
11. cis-Aconitate <=> Citrate. Reaction R01325 (acnA), as in step 2 of module M00009.
12. Citrate <=> (3S)-Citryl-CoA. Reaction R01322. No gene is listed for this step.
13. (3S)-Citryl-CoA <=> Oxaloacetate + Acetyl-CoA. Reaction R00354. No gene is listed for this step.

## Methionine biosynthesis, aspartate => homoserine => methionine (module M00017, partly present)
1. L-Aspartate <=> 4-Phospho-L-aspartate. Reaction R00480 (RBL05_13040), as in step 1 of module M00016.
2. 4-Phospho-L-aspartate <=> L-Aspartate 4-semialdehyde. Reaction R02291 (RBL05_13035), as in step 2 of module M00016.
3. L-Aspartate 4-semialdehyde <=> L-Homoserine. Reaction R01773 (RBL05_08360), as in step 3 of module M00018. Alternatively: Reaction R01775 (RBL05_08360), as in step 3 of module M00018.
4. L-Homoserine <=> O-Succinyl-L-homoserine. Reaction R01777. No gene is listed for this step.
5. O-Succinyl-L-homoserine <=> L-Cystathionine. Reaction R03260. No gene is listed for this step.
6. From the product of step 3: L-Homoserine <=> O-Phospho-L-homoserine. Reaction R01771 (thrB), as in step 4 of module M00018.
7. O-Phospho-L-homoserine <=> L-Cystathionine. Reaction R13363. No gene is listed for this step.
8. L-Cystathionine <=> L-Homocysteine. L-Cystathionine + H2O <=> L-Homocysteine + Ammonia + Pyruvate (R01286, EC 4.4.1.13). Catalysed by cysteine-S-conjugate beta-lyase: RBL05_01560.
9. L-Homocysteine <=> L-Methionine. 5-Methyltetrahydropteroyltri-L-glutamate + L-Homocysteine <=> Tetrahydropteroyltri-L-glutamate + L-Methionine (R04405, EC 2.1.1.14). Catalysed by 5-methyltetrahydropteroyltriglutamate--homocysteine methyltransferase: RBL05_02430.

## Heme biosynthesis, plants and bacteria, glutamate => heme (module M00121, partly present)
1. L-Glutamate <=> L-Glutamyl-tRNA(Glu). tRNA(Glu) + L-Glutamate + ATP <=> L-Glutamyl-tRNA(Glu) + Diphosphate + AMP (R05578, EC 6.1.1.17). Catalysed by glutamyl-tRNA synthetase: gltX (RBL05_07890), gluQRS (RBL05_15650).
2. L-Glutamyl-tRNA(Glu) <=> (S)-4-Amino-5-oxopentanoate. Reaction R04109. No gene is listed for this step.
3. (S)-4-Amino-5-oxopentanoate <=> 5-Aminolevulinate. 5-Aminolevulinate <=> (S)-4-Amino-5-oxopentanoate (R02272, EC 5.4.3.8). Catalysed by glutamate-1-semialdehyde 2,1-aminomutase: hemL (RBL05_12440).
4. 5-Aminolevulinate <=> Porphobilinogen. 2 5-Aminolevulinate <=> Porphobilinogen + 2 H2O (R00036, EC 4.2.1.24). Catalysed by porphobilinogen synthase: hemB (RBL05_12435).
5. Porphobilinogen <=> Hydroxymethylbilane. 4 Porphobilinogen + H2O <=> Hydroxymethylbilane + 4 Ammonia (R00084, EC 2.5.1.61). Catalysed by hydroxymethylbilane synthase: hemC (RBL05_12425).
6. Hydroxymethylbilane <=> Uroporphyrinogen III. Reaction R03165. No gene is listed for this step.
7. Uroporphyrinogen III <=> Coproporphyrinogen III. Uroporphyrinogen III <=> Coproporphyrinogen III + 4 CO2 (R03197, EC 4.1.1.37). Catalysed by uroporphyrinogen decarboxylase: hemE (RBL05_12405).
8. Coproporphyrinogen III <=> Protoporphyrinogen IX. Reaction R03220 or R06895. No gene is listed for this step.
9. Protoporphyrinogen IX <=> Protoporphyrin. Protoporphyrinogen IX + 3 Quinone <=> Protoporphyrin + 3 Hydroquinone (R09489, EC 1.3.5.3). Catalysed by menaquinone-dependent protoporphyrinogen oxidase: RBL05_14975.
10. Protoporphyrin <=> Heme. Protoporphyrin + Fe2+ <=> Heme + 2 H+ (R00310, EC 4.98.1.1). Catalysed by protoporphyrin/coproporphyrin ferrochelatase: RBL05_12420.

## C5 isoprenoid biosynthesis, non-mevalonate pathway (module M00096, partly present)
1. D-Glyceraldehyde 3-phosphate + Pyruvate <=> 1-Deoxy-D-xylulose 5-phosphate. Pyruvate + D-Glyceraldehyde 3-phosphate <=> 1-Deoxy-D-xylulose 5-phosphate + CO2 (R05636, EC 2.2.1.7). Catalysed by 1-deoxy-D-xylulose-5-phosphate synthase: RBL05_05495.
2. 1-Deoxy-D-xylulose 5-phosphate <=> 2-C-Methyl-D-erythritol 4-phosphate. 2-C-Methyl-D-erythritol 4-phosphate + NADP+ <=> 1-Deoxy-D-xylulose 5-phosphate + NADPH + H+ (R05688, EC 1.1.1.267). Catalysed by 1-deoxy-D-xylulose-5-phosphate reductoisomerase: dxr (RBL05_02585).
3. 2-C-Methyl-D-erythritol 4-phosphate <=> 4-(Cytidine 5'-diphospho)-2-C-methyl-D-erythritol. 2-C-Methyl-D-erythritol 4-phosphate + CTP <=> 4-(Cytidine 5'-diphospho)-2-C-methyl-D-erythritol + Diphosphate (R05633, EC 2.7.7.60). Catalysed by 2-C-methyl-D-erythritol 4-phosphate cytidylyltransferase: RBL05_02075.
4. 4-(Cytidine 5'-diphospho)-2-C-methyl-D-erythritol <=> 2-Phospho-4-(cytidine 5'-diphospho)-2-C-methyl-D-erythritol. 4-(Cytidine 5'-diphospho)-2-C-methyl-D-erythritol + ATP <=> 2-Phospho-4-(cytidine 5'-diphospho)-2-C-methyl-D-erythritol + ADP (R05634, EC 2.7.1.148). Catalysed by 4-diphosphocytidyl-2-C-methyl-D-erythritol kinase: RBL05_04480.
5. 2-Phospho-4-(cytidine 5'-diphospho)-2-C-methyl-D-erythritol <=> 2-C-Methyl-D-erythritol 2,4-cyclodiphosphate. Reaction R05637. No gene is listed for this step.
6. 2-C-Methyl-D-erythritol 2,4-cyclodiphosphate <=> 1-Hydroxy-2-methyl-2-butenyl 4-diphosphate. 2-C-Methyl-D-erythritol 2,4-cyclodiphosphate + 2 Reduced ferredoxin <=> 1-Hydroxy-2-methyl-2-butenyl 4-diphosphate + H2O + 2 Oxidized ferredoxin (R08689, EC 1.17.7.1). Catalysed by (E)-4-hydroxy-3-methylbut-2-enyl-diphosphate synthase: ispG (RBL05_02595). Alternatively: 1-Hydroxy-2-methyl-2-butenyl 4-diphosphate + H2O + Oxidized flavodoxin <=> 2-C-Methyl-D-erythritol 2,4-cyclodiphosphate + Reduced flavodoxin (R10859, EC 1.17.7.3). Catalysed by (E)-4-hydroxy-3-methylbut-2-enyl-diphosphate synthase: ispG.
7. 1-Hydroxy-2-methyl-2-butenyl 4-diphosphate <=> Isopentenyl diphosphate. 1-Hydroxy-2-methyl-2-butenyl 4-diphosphate + 2 Reduced ferredoxin + 2 H+ <=> Isopentenyl diphosphate + 2 Oxidized ferredoxin + H2O (R05884, EC 1.17.7.4). Catalysed by 4-hydroxy-3-methylbut-2-en-1-yl diphosphate reductase: RBL05_10210.
8. Isopentenyl diphosphate <=> Dimethylallyl diphosphate. Reaction R01123. No gene is listed for this step.

## Betaine degradation, bacteria, betaine => pyruvate (module M00975, partly present)
1. Betaine <=> N,N-Dimethylglycine. Betaine + NADH + H+ + Oxygen <=> N,N-Dimethylglycine + NAD+ + Formaldehyde + H2O (R13016, EC 1.14.13.251). Catalysed by glycine betaine monooxygenase A: RBL05_06265; glycine betaine monooxygenase B: RBL05_06270.
2. N,N-Dimethylglycine <=> Sarcosine. N,N-Dimethylglycine + Tetrahydrofolate + Oxygen <=> Sarcosine + 5,10-Methylenetetrahydrofolate + Hydrogen peroxide (R01564, EC 1.5.3.10). Catalysed by dimethylglycine oxidase: RBL05_06275.
3. Sarcosine <=> Glycine. Sarcosine + H2O + Oxygen <=> Glycine + Formaldehyde + Hydrogen peroxide (R00610, EC 1.5.3.1). Catalysed by sarcosine oxidase, subunit alpha: RBL05_13680; sarcosine oxidase, subunit beta: RBL05_13690. Alternatively: Sarcosine + Tetrahydrofolate + Oxygen <=> Glycine + 5,10-Methylenetetrahydrofolate + Hydrogen peroxide (R12967, EC 1.5.3.24). Catalysed by sarcosine oxidase, subunit alpha: RBL05_13680; sarcosine oxidase, subunit beta: RBL05_13690.
4. Glycine <=> L-Serine. Reaction R00945 (glyA), as in step 1 of module M00140.
5. L-Serine <=> Pyruvate. L-Serine <=> Pyruvate + Ammonia (R00220, EC 4.3.1.17, 4.3.1.19). Catalysed by L-serine dehydratase: RBL05_03880; threonine dehydratase: ilvA (RBL05_02060).

## Tryptophan biosynthesis, chorismate => tryptophan (module M00023, partly present)
1. Chorismate <=> Anthranilate. Chorismate + Ammonia <=> Anthranilate + Pyruvate + H2O (R00985, EC 4.1.3.27). Catalysed by anthranilate synthase component I: RBL05_05665. Alternatively: Chorismate + L-Glutamine <=> Anthranilate + Pyruvate + L-Glutamate (R00986, EC 4.1.3.27). Catalysed by anthranilate synthase component I: RBL05_05665.
2. Anthranilate <=> N-(5-Phospho-D-ribosyl)anthranilate. Reaction R01073. No gene is listed for this step.
3. N-(5-Phospho-D-ribosyl)anthranilate <=> 1-(2-Carboxyphenylamino)-1-deoxy-D-ribulose 5-phosphate (R03509, EC 5.3.1.24). Catalysed by phosphoribosyl isomerase A: priA.
4. 1-(2-Carboxyphenylamino)-1-deoxy-D-ribulose 5-phosphate <=> Indoleglycerol phosphate. 1-(2-Carboxyphenylamino)-1-deoxy-D-ribulose 5-phosphate <=> Indoleglycerol phosphate + CO2 + H2O (R03508, EC 4.1.1.48). Catalysed by indole-3-glycerol phosphate synthase: trpC (RBL05_05685).
5. Indoleglycerol phosphate <=> L-Tryptophan. L-Serine + Indoleglycerol phosphate <=> L-Tryptophan + D-Glyceraldehyde 3-phosphate + H2O (R02722, EC 4.2.1.20). Catalysed by tryptophan synthase alpha chain: trpA (RBL05_05695); tryptophan synthase beta chain: trpB (RBL05_05690).

## Glyoxylate cycle (module M00012, partly present)
1. Acetyl-CoA + Oxaloacetate <=> Citrate. Reaction R00351 (RBL05_03080, RBL05_03510), as in step 1 of module M00009.
2. Citrate <=> cis-Aconitate. Reaction R01325 (acnA), as in step 2 of module M00009.
3. cis-Aconitate <=> Isocitrate. Reaction R01900 (acnA), as in step 2 of module M00009.
4. Isocitrate <=> Glyoxylate. Isocitrate <=> Succinate + Glyoxylate (R00479, EC 4.1.3.1). Catalysed by isocitrate/methylisocitrate lyase: aceA.
5. Acetyl-CoA + Glyoxylate <=> (S)-Malate. (S)-Malate + CoA <=> Acetyl-CoA + H2O + Glyoxylate (R00472, EC 2.3.3.9). Catalysed by malate synthase: aceB (RBL05_14905).
6. (S)-Malate <=> Oxaloacetate. Reaction R00342. No gene is listed for this step.

## Ornithine-ammonia cycle (module M00978, partly present)
1. Ammonia <=> L-Glutamine. ATP + L-Glutamate + Ammonia <=> ADP + Orthophosphate + L-Glutamine (R00253, EC 6.3.1.2). Catalysed by glutamine synthetase: glnA (RBL05_06745), RBL05_06790.
2. L-Glutamine <=> Carbamoyl phosphate. 2 ATP + L-Glutamine + HCO3- + H2O <=> 2 ADP + Orthophosphate + L-Glutamate + Carbamoyl phosphate (R00575, EC 6.3.5.5). Catalysed by carbamoyl-phosphate synthase large subunit: carB (RBL05_05625); carbamoyl-phosphate synthase small subunit: carA (RBL05_05620).
3. Carbamoyl phosphate <=> L-Citrulline. Reaction R01398 (argF), as in step 1 of module M00844.
4. L-Citrulline <=> N-(L-Arginino)succinate. Reaction R01954 (RBL05_09580), as in step 2 of module M00844.
